Butanoate metabolism in Halomonas elongata (strain ATCC 33173 / DSM 2581 / NBRC 15536 / NCIMB 2198 / 1H9)
Subsystem of Path2Models BMID000000140782, a genome-scale metabolic model of Halomonas elongata (strain ATCC 33173 / DSM 2581 / NBRC 15536 / NCIMB 2198 / 1H9). It holds 30 reactions and 45 genes.
The model assigns no subsystems; reactions are grouped by the KEGG pathway of their KEGG reaction, so a group may be only a fragment of its pathway. Arrows are two-way because the pipeline did not curate directions.

reaction | equation | compartment | EC | gene rule | PMID
R04254 | CoA + poly(3-hydroxybutyrate) <-> (R)-3-hydroxybutanoyl-CoA(4-) | intracellular | 2.3.1.- | phaC | -
(S)-3-Hydroxybutanoyl-CoA 3-epimerase | (R)-3-hydroxybutanoyl-CoA(4-) <-> (S)-3-hydroxybutanoyl-CoA(4-) | intracellular | 5.1.2.3 | fadB | -
(S)-3-Hydroxybutanoyl-CoA:NAD+ oxidoreductase | H(+) + NADH(2-) + acetoacetyl-CoA(4-) <-> (S)-3-hydroxybutanoyl-CoA(4-) + NAD(+) | intracellular | 1.1.1.157, 1.1.1.211, 1.1.1.35 | fadB or HELO_RS09625 | -
(S)-3-Hydroxybutanoyl-CoA hydro-lyase | H2O + crotonoyl-CoA(4-) <-> (S)-3-hydroxybutanoyl-CoA(4-) | intracellular | 4.2.1.-, 4.2.1.116, 4.2.1.17, 4.2.1.55 | fadB or HELO_RS11785 or MetaCyc_GJEE_2446_MONOMER | -
(S)-3-Hydroxybutanoyl-CoA:NADP+ oxidoreductase | H(+) + acetoacetyl-CoA(4-) + NADPH <-> (S)-3-hydroxybutanoyl-CoA(4-) + NADP(+) | intracellular | 1.1.1.157, 1.1.1.35 | HELO_RS09625 or fadB | -
Succinate-semialdehyde:NADP+ oxidoreductase | 2 H(+) + succinate(2-) + NADPH <-> 4-oxobutanoate + H2O + NADP(+) | intracellular | 1.2.1.16, 1.2.1.79 | HELO_RS06455 or HELO_RS11490 or MetaCyc_GJEE_1220_MONOMER or MetaCyc_GJEE_2138_MONOMER or MetaCyc_GJEE_2730_MONOMER | -
(R)-3-Hydroxybutanoyl-CoA:NADP+ oxidoreductase | H(+) + acetoacetyl-CoA(4-) + NADPH <-> (R)-3-hydroxybutanoyl-CoA(4-) + NADP(+) | intracellular | 1.1.1.36 | phbB | -
(3R)-3-Hydroxybutanoyl-CoA hydro-lyase | H2O + crotonoyl-CoA(4-) <-> (R)-3-hydroxybutanoyl-CoA(4-) | intracellular | 1.1.1.36, 4.2.1.55 | HELO_RS11785 or MetaCyc_GJEE_2197_MONOMER | -
R03545 | H(+) + butanal + NADPH <-> butan-1-ol + NADP(+) | intracellular | 1.1.1.- | - | -
R03544 | H(+) + NADH(2-) + butanal <-> butan-1-ol + NAD(+) | intracellular | 1.1.1.- | - | -
(R)-3-Hydroxybutanoate:NAD+ oxidoreductase | (R)-3-hydroxybutanoate + NAD(+) <-> H(+) + NADH(2-) + acetoacetate | intracellular | 1.1.1.30 | HELO_RS08450 or MetaCyc_GJEE_1592_MONOMER | -
(S)-3-hydroxy-3-methylglutaryl-CoA acetoacetate-lyase (acetyl-CoA-forming) | acetoacetate + acetyl-CoA(4-) <-> (3S)-3-hydroxy-3-methylglutaryl-CoA(5-) | intracellular | 4.1.3.4 | HELO_RS00685 or HELO_RS10665 or MetaCyc_GJEE_133_MONOMER or MetaCyc_GJEE_1990_MONOMER | -
succinyl-CoA:acetoacetate CoA-transferase | acetoacetate + succinyl-CoA(5-) <-> acetoacetyl-CoA(4-) + succinate(2-) | intracellular | 2.8.3.5 | HELO_RS08425 or HELO_RS08430 | -
Acetyl-CoA:acetyl-CoA C-acetyltransferase | CoA + acetoacetyl-CoA(4-) <-> 2 acetyl-CoA(4-) | intracellular | 2.3.1.16, 2.3.1.9 | HELO_RS06235 or HELO_RS17185 | -
(E)-Glutaconate CoA-transferase | H(+) + 2-hydroxyglutarate(2-) + acetyl-CoA(4-) <-> acetate + 2-Hydroxyglutaryl-CoA | intracellular | 2.8.3.12 | HELO_RS16140 or HELO_RS16145 | -
Butanoyl-CoA:acetate CoA-transferase | acetyl-CoA(4-) + butyrate <-> butanoyl-CoA + acetate | intracellular | 2.8.3.8 | MetaCyc_GJEE_3020_MONOMER | -
Butanoyl-CoA:oxygen 2-oxidoreductase | H(+) + crotonoyl-CoA(4-) + FADH2 <-> H(+) + butanoyl-CoA + FAD | intracellular | 1.3.3.6, 1.3.8.1, 1.3.8.7, 1.3.99.-, 1.3.99.2, 1.3.99.3 | HELO_RS04600 | -
Butanoyl-CoA:(acceptor) 2,3-oxidoreductase | H(+) + NADH(2-) + crotonoyl-CoA(4-) <-> butanoyl-CoA + NAD(+) | intracellular | 1.3.1.44, 1.3.8.1, 1.3.99.2 | HELO_RS04600 | -
butanoyl-CoA:phosphate butanoyltransferase | CoA + butanoyl phosphate(2-) <-> butanoyl-CoA + phosphate | intracellular | 2.3.1.19 | - | -
Succinate-semialdehyde:NAD+ oxidoreductase | 2 H(+) + NADH(2-) + succinate(2-) <-> 4-oxobutanoate + H2O + NAD(+) | intracellular | 1.2.1.16, 1.2.1.24 | HELO_RS06455 or HELO_RS11490 | -
(R)-Malate:NAD+ oxidoreductase (decarboxylating) | (R)-malate(2-) + NAD(+) <-> NADH(2-) + CO(2) + pyruvate | intracellular | 1.1.1.83 | HELO_RS02980 | -
pyruvate:pyruvate acetaldehydetransferase (decarboxylating) | H(+) + 2 pyruvate <-> CO(2) + 2-acetyllactate | intracellular | 2.2.1.6, 4.1.3.18 | HELO_RS01545 or HELO_RS01735 or ilvN or HELO_RS09690 or MetaCyc_GJEE_343_MONOMER or MetaCyc_GJEE_344_MONOMER | -
pyruvate:ferredoxin 2-oxidoreductase (CoA-acetylating) | H(+) + CO(2) + reduced ferredoxin + acetyl-CoA(4-) <-> CoA + oxidized ferredoxin + pyruvate | intracellular | 1.2.7.-, 1.2.7.1 | lpdA or aceF or aceE | -
4-aminobutyrate transaminase (pyruvate dependent) | 4-oxobutanoate + L-alanine zwitterion <-> 4-aminobutanoate + pyruvate | intracellular | 2.6.1.-, 2.6.1.96 | gabT | -
4-aminobutanoate:2-oxoglutarate aminotransferase | 4-oxobutanoate + L-glutamate <-> 4-aminobutanoate + 2-oxoglutarate | intracellular | 2.6.1.19 | gabT or MetaCyc_GJEE_2139_MONOMER or MetaCyc_GJEE_3391_MONOMER | -
Acetyl-CoA:formate C-acetyltransferase | CoA + pyruvate <-> acetyl-CoA(4-) + formate | intracellular | 1.97.1.4, 2.3.1.54 | lpdA or aceF or aceE | -
Glutaconyl-1-CoA carboxy-lyase | H(+) + trans-glutaconyl-CoA <-> CO(2) + crotonoyl-CoA(4-) | intracellular | 1.3.8.6, 4.1.1.70 | MetaCyc_GJEE_1475_MONOMER | -
Acetoacetate:CoA ligase (AMP-forming) | diphosphate(3-) + acetoacetyl-CoA(4-) + AMP <-> CoA + acetoacetate + ATP | intracellular | 6.2.1.16 | HELO_RS08415 | -
Succinate:ubiquinone oxidoreductase | succinate(2-) + Ubiquinone <-> Ubiquinol + fumarate(2-) | intracellular | 1.3.5.1 | HELO_RS11650 or sdhA or sdhD or sdhC | -
ATP:butanoate 1-phosphotransferase | ATP + butyrate <-> butanoyl phosphate(2-) + ADP | intracellular | 2.7.2.7 | - | -

Genes: HELO_RS04600, fadB, HELO_RS09625, HELO_RS11785, MetaCyc_GJEE_2446_MONOMER, HELO_RS06235, HELO_RS17185, HELO_RS00685, HELO_RS10665, MetaCyc_GJEE_133_MONOMER, MetaCyc_GJEE_1990_MONOMER, HELO_RS08450, MetaCyc_GJEE_1592_MONOMER, HELO_RS08425, HELO_RS08430, HELO_RS06455, HELO_RS11490, MetaCyc_GJEE_1220_MONOMER, MetaCyc_GJEE_2138_MONOMER, MetaCyc_GJEE_2730_MONOMER, gabT, MetaCyc_GJEE_2139_MONOMER, MetaCyc_GJEE_3391_MONOMER, HELO_RS01545, HELO_RS01735, ilvN, HELO_RS09690, MetaCyc_GJEE_343_MONOMER, MetaCyc_GJEE_344_MONOMER, phbB, MetaCyc_GJEE_2197_MONOMER, HELO_RS08415, phaC, HELO_RS02980, HELO_RS16140, HELO_RS16145, lpdA, aceF, aceE, HELO_RS11650, sdhA, sdhD, sdhC, MetaCyc_GJEE_3020_MONOMER, MetaCyc_GJEE_1475_MONOMER